Cardiolipin Biosynthesis CL(18:2(9Z,12Z)/20:4(8Z,11Z,14Z,17Z)/22:1(13Z)/22:1(13Z)) (SMP0099830, PW100853)

Organism: Drosophila melanogaster
Category: Metabolic

Description:
Cardiolipin (CL) is an important component of the inner mitochondrial membrane where it constitutes about 20% of the total lipid composition. It is essential for the optimal function of numerous enzymes that are involved in mitochondrial energy metabolism (Wikipedia). Cardiolipin biosynthesis occurs mainly in the mitochondria, but there also exists an alternative synthesis route for CDP-diacylglycerol that takes place in the endoplasmic reticulum. This second route may supplement this pathway. All membrane-localized enzymes are coloured dark green in the image. First, dihydroxyacetone phosphate (or glycerone phosphate) from glycolysis is used by the cytosolic enzyme glycerol-3-phosphate dehydrogenase [NAD(+)] to synthesize sn-glycerol 3-phosphate. Second, the mitochondrial outer membrane enzyme glycerol-3-phosphate acyltransferase esterifies an acyl-group to the sn-1 position of sn-glycerol 3-phosphate to form 1-acyl-sn-glycerol 3-phosphate (lysophosphatidic acid or LPA). Third, the enzyme 1-acyl-sn-glycerol-3-phosphate acyltransferase converts LPA into phosphatidic acid (PA or 1,2-diacyl-sn-glycerol 3-phosphate) by esterifying an acyl-group to the sn-2 position of the glycerol backbone. PA is then transferred to the inner mitochondrial membrane to continue cardiolipin synthesis. Fourth, magnesium-dependent phosphatidate cytidylyltransferase catalyzes the conversion of PA into CDP-diacylglycerol. Fifth, CDP-diacylglycerol--glycerol-3-phosphate 3-phosphatidyltransferase synthesizes phosphatidylglycerophosphate (PGP). Sixth, phosphatidylglycerophosphatase and protein-tyrosine phosphatase dephosphorylates PGP to form phosphatidylglycerol (PG). Last, cardiolipin synthase catalyzes the synthesis of cardiolipin by transferring a phosphatidyl group from a second CDP-diacylglycerol to PG. It requires a divalent metal cation cofactor.

Reactions and transport:
1. NADH + Dihydroxyacetone phosphate + Hydrogen Ion => NAD + Glycerol 3-phosphate; catalyst: Glycerol-3-phosphate dehydrogenase [NAD(+)], cytoplasmic (Gpdh)
2. Linoleoyl-CoA + Glycerol 3-phosphate => Coenzyme A + LPA(18:2(9Z,12Z)/0:0); catalyst: BcDNA.GH07066 (mino)
3. LPA(18:2(9Z,12Z)/0:0) + Eicosatetraenoyl-CoA => Coenzyme A + PA(18:2(9Z,12Z)/20:4(8Z,11Z,14Z,17Z)); catalyst: 1-acyl-sn-glycerol-3-phosphate acyltransferase (Agpat1)
4. Transport: PA(18:2(9Z,12Z)/20:4(8Z,11Z,14Z,17Z)) [Mitochondrial Outer Membrane] => PA(18:2(9Z,12Z)/20:4(8Z,11Z,14Z,17Z)) [Mitochondrial Inner Membrane]
5. Cytidine triphosphate + PA(18:2(9Z,12Z)/20:4(8Z,11Z,14Z,17Z)) => CDP-DG(18:2(9Z,12Z)/20:4(8Z,11Z,14Z,17Z)) + Pyrophosphate; catalyst: Phosphatidate cytidylyltransferase (CdsA-RA); EC 2.7.7.41
6. CDP-DG(18:2(9Z,12Z)/20:4(8Z,11Z,14Z,17Z)) + Glycerol 3-phosphate => Cytidine monophosphate + PGP(18:2(9Z,12Z)/20:4(8Z,11Z,14Z,17Z)); catalyst: CDP-diacylglycerol--glycerol-3-phosphate 3-phosphatidyltransferase (PL D); EC 2.7.8.5
7. Water + PGP(18:2(9Z,12Z)/20:4(8Z,11Z,14Z,17Z)) => PG(18:2(9Z,12Z)/20:4(8Z,11Z,14Z,17Z)) + Phosphate; catalyst: Phosphatidylglycerophosphatase and protein-tyrosine phosphatase 1 (PTPMT1)
8. CDP-DG(22:1(13Z)/22:1(13Z)) + PG(18:2(9Z,12Z)/20:4(8Z,11Z,14Z,17Z)) => Cytidine monophosphate + CL(18:2(9Z,12Z)/20:4(8Z,11Z,14Z,17Z)/22:1(13Z)/22:1(13Z)); catalyst: Probable cardiolipin synthase (CMP-forming) (CLS)

Linked pathways:
Glycolysis via Dihydroxyacetone phosphate

Proteins:
Phosphatidate cytidylyltransferase (CdsA-RA, B6IDT4); BcDNA.GH07066 (mino, Q9Y137); 1-acyl-sn-glycerol-3-phosphate acyltransferase (Agpat1, Q9VYJ4); Glycerol-3-phosphate dehydrogenase [NAD(+)], cytoplasmic (Gpdh, Q9VML0); CDP-diacylglycerol--glycerol-3-phosphate 3-phosphatidyltransferase (PL D, Q9VE36); Phosphatidylglycerophosphatase and protein-tyrosine phosphatase 1 (PTPMT1, Q9VCI6); Probable cardiolipin synthase (CMP-forming) (CLS, Q9VBN4)

Metabolites:
CDP-DG(18:2(9Z,12Z)/20:4(8Z,11Z,14Z,17Z)); CDP-DG(22:1(13Z)/22:1(13Z)); CL(18:2(9Z,12Z)/20:4(8Z,11Z,14Z,17Z)/22:1(13Z)/22:1(13Z)); Coenzyme A; Cytidine monophosphate; Cytidine triphosphate; Dihydroxyacetone phosphate; Eicosatetraenoyl-CoA; Glycerol 3-phosphate; Hydrogen Ion; LPA(18:2(9Z,12Z)/0:0); Linoleoyl-CoA; NAD; NADH; PA(18:2(9Z,12Z)/20:4(8Z,11Z,14Z,17Z)); PG(18:2(9Z,12Z)/20:4(8Z,11Z,14Z,17Z)); PGP(18:2(9Z,12Z)/20:4(8Z,11Z,14Z,17Z)); Phosphate; Pyrophosphate; Water

References:
PMID 21676256, PMID 22409430